Citric Acid Cycle in an organism or community that the file does not name
Subsystem of SRR9205940.asm1 (Gibbons-Lab/2021_microbiome_course_data), a genome-scale metabolic model of an organism or community that the file does not name. It holds 15 reactions and 16 genes.
The model file names no subsystems; reactions are grouped by the subsystem or pathway that their identifiers have in BiGG, VMH, KEGG or MetaCyc, so a group may be only a fragment of its pathway.

1. FRD, EC 1.3.5.1
   FADH2 + Fumarate => FAD + Succinate  (cytosol)
   Genes: k141_19_15

2. Succinyl-CoA synthetase (ADP-forming), EC 6.2.1.5
   ATP + CoA + Succinate <=> ADP + Phosphate + Succinyl-CoA  (cytosol)
   Genes: k141_19_45

3. Fumarate reductase
   Fumarate + Menaquinol 8 => Menaquinone 8 + Succinate  (cytosol)
   Genes: k141_19_15 or k141_39_26

4. Fumarate reductase, EC 1.3.99.1
   2-Demethylmenaquinol 8 + Fumarate => 2-Demethylmenaquinone 8 + Succinate  (cytosol)
   Genes: k141_19_15 or k141_39_26

5. Fumarase, EC 4.2.1.2
   Fumarate + H2O <=> L-Malate  (cytosol)
   Genes: k141_26_107 or k141_80_207

6. Malate dehydrogenase, EC 1.1.1.299, 1.1.1.37
   L-Malate + NAD+ <=> H+ + NADH + Oxaloacetate  (cytosol)
   Genes: k141_0_13

7. Citrate synthase, EC 2.3.3.1, 2.3.3.16, 2.3.3.3
   Acetyl-CoA + H2O + Oxaloacetate => Citrate + CoA + H+  (cytosol)
   Genes: k141_88_65

8. Aconitate hydratase, EC 4.2.1.3
   Citrate <=> Isocitrate  (cytosol)
   Genes: k141_88_63 or (k141_18_42 and k141_18_43)

9. Aconitase (half-reaction B, Isocitrate hydro-lyase), EC 4.2.1.3
   Cis-Aconitate + H2O <=> Isocitrate  (cytosol)
   Genes: k141_88_63

10. Isocitrate dehydrogenase (NADP), EC 1.1.1.42
   Isocitrate + NADP+ <=> 2-Oxoglutarate + CO2 + NADPH  (cytosol)
   Genes: k141_88_64

11. 2-Oxogluterate dehydrogenase, EC 1.2.1.52, 1.2.4.2, 1.8.1.4, 2.3.1.61
   2-Oxoglutarate + CoA + NAD+ => CO2 + NADH + Succinyl-CoA  (cytosol)
   Genes: k141_19_17 or k141_45_35

12. MNXR84838
   2-Oxoglutarate + CoA + 2 Oxidized ferredoxin => CO2 + 2 Reduced ferredoxin + H+ + Succinyl-CoA  (cytosol)
   Genes: k141_46_73 and k141_46_74

13. 2 oxoglutarate decarboxylase, EC 4.1.1.71
   2-Oxoglutarate + H+ => CO2 + Succinic semialdehyde  (cytosol)
   Genes: k141_69_134

14. Aconitase (half-reaction A, Citrate hydro-lyase), EC 4.2.1.3
   Citrate <=> Cis-Aconitate + H2O  (cytosol)
   Genes: k141_88_63

15. Succinate dehydrogenase, EC 1.3.5.1
   FADH2 + Fumarate => FAD + Succinate  (cytosol)
   Genes: k141_19_15 or k141_39_26